Path2Models BMID000000140373: Fluorobenzoate degradation
Organism: Thermoplasma acidophilum (strain ATCC 25905 / DSM 1728 / JCM 9062 / NBRC 15155 / AMRC-C165)
2 reactions and 1 gene.
The model assigns no subsystems; reactions are grouped by the KEGG pathway of their KEGG reaction, so a group may be only a fragment of its pathway. Arrows are two-way because the pipeline did not curate directions.

1. 4-fluoromuconolactone lactonohydrolase (MNXR60665_i), EC 3.1.1.45
   H2O + 4-Fluoromuconolactone <-> 2 H(+) + maleylacetate + fluoride  (intracellular)
   Genes: Ta0228
   KEGG R08121

2. 5-fluoromuconolactone lactonohydrolase (MNXR60664_i), EC 3.1.1.45
   H2O + 5-Fluoromuconolactone <-> 2 H(+) + maleylacetate + fluoride  (intracellular)
   Genes: Ta0228
   KEGG R08120